O-glycan metabolism in Homo sapiens
Subsystem of blankName (QuantitativeBiology/ai-hackathon-humangem), a genome-scale metabolic model of Homo sapiens. It holds 19 reactions and 31 genes.

reaction | equation | compartment | EC | gene rule | PMID
MAR07197 | [protein] + serine → [protein]-L-serine + H2O | cytosol | - | - | -
MAR07436 | [protein]-L-serine + UDP-N-acetyl-D-galactosamine → H+ + Tn-antigen + UDP | Golgi apparatus | 2.4.1.41 | GALNT16 or GALNT7 or GALNT18 or GALNT3 or GALNT12 or GALNT8 or GALNT15 or GALNT5 or GALNT6 or GALNT1 or GALNT2 or GALNT13 or GALNT14 or GALNT10 or GALNTL6 or GALNT11 or GALNT9 or GALNT17 or GALNT4 | -
MAR07174 | Tn-antigen + UDP-N-acetylglucosamine → core 3 + H+ + UDP | Golgi apparatus | 2.4.1.147 | B3GNT6 | -
MAR07175 | core 3 + UDP-N-acetylglucosamine → core 4 + H+ + UDP | Golgi apparatus | 2.4.1.148 | GCNT3 or B3GNT6 | -
MAR07180 | Tn-antigen + UDP-N-acetylglucosamine → G00031 + H+ + UDP | Golgi apparatus | 2.4.1.102 | GCNT3 or GCNT4 or GCNT1 | -
MAR07181 | G00031 + UDP-galactose → G00032 + H+ + UDP | Golgi apparatus | 2.4.1.- | B4GALT5 | -
MAR07183 | CMP-N-acetylneuraminate + Tn-antigen → CMP + H+ + sialyl-Tn antigen | Golgi apparatus | 2.4.99.3 | ST6GALNAC1 | -
MAR07438 | Tn-antigen + UDP-galactose → H+ + T-antigen + UDP | Golgi apparatus | 2.4.1.122 | C1GALT1 or C1GALT1C1 | -
MAR07171 | CMP-N-acetylneuraminate + T-antigen → CMP + H+ + sialyl-T antigen | Golgi apparatus | 2.4.99.4 | ST3GAL1 or ST3GAL4 or ST3GAL2 | -
MAR07172 | CMP-N-acetylneuraminate + sialyl-T antigen → CMP + disialyl-T antigen + H+ | Golgi apparatus | 2.4.99.3 | ST6GALNAC1 | -
MAR07440 | T-antigen + UDP-N-acetylglucosamine → core 2 + H+ + UDP | Golgi apparatus | 2.4.1.102 | GCNT3 or GCNT4 or GCNT1 | -
MAR08255 | core 2 + UDP-N-acetylglucosamine → glcnac-alpha-1,4-core 2 + H+ + UDP | Golgi apparatus | 2.4.1.- | A4GNT | -
MAR08254 | T-antigen + UDP-N-acetylglucosamine → glcnac-alpha-1,4-core 1 + H+ + UDP | Golgi apparatus | 2.4.1.- | A4GNT | -
MAR08256 | Tn-antigen + UDP-N-acetyl-D-galactosamine → core 5 + H+ + UDP | Golgi apparatus | - | - | -
MAR08257 | Tn-antigen + UDP-N-acetylglucosamine → core 6 + H+ + UDP | Golgi apparatus | - | GCNT1 | -
MAR08258 | core 6 + UDP-galactose → F1alpha + H+ + UDP | Golgi apparatus | - | - | -
MAR08260 | Tn-antigen + UDP-N-acetyl-D-galactosamine → core 7 + H+ + UDP | Golgi apparatus | - | - | -
MAR08261 | Tn-antigen + UDP-galactose → core 8 + H+ + UDP | Golgi apparatus | - | - | -
MAR01353: Galnac Transferase, Golgi Apparatus | UDP-N-acetyl-D-galactosamine + Protein-Linked Serine Or Threonine Residue (O-Glycosylation Site) → H+ + Tn-antigen + UDP | Golgi apparatus | 2.4.1.41 | GALNT7 or GALNT3 or GALNT12 or GALNT8 or GALNT15 or GALNT5 or GALNT6 or GALNT1 or GALNT2 or GALNT13 or GALNT14 or GALNT10 or GALNT11 or GALNT9 or GALNT4 | 10767557, 12417297, 12507512, 12634319, 15147861, 9765313